Nucleotide salvage pathway in Escherichia coli KTE98
Subsystem of AGORA2 Escherichia coli KTE98, a genome-scale metabolic model of Escherichia coli KTE98, version 2.01. It holds 4 reactions and 6 genes.

- Adenine + 5-Phospho-alpha-D-ribose 1-diphosphate -> AMP + Diphosphate in the cytosol. Adenine Phosphoribosyltransferase (EC 2.4.2.7, 2.4.2.8), encoded by WP_001329649.1 or A1WI_RS01255.
- Guanine + 5-Phospho-alpha-D-ribose 1-diphosphate -> GMP + Diphosphate in the cytosol. Guanine Phosphoribosyltransferase (EC 2.4.2.22, 2.4.2.7, 2.4.2.8), encoded by A1WI_RS20770 or A1WI_RS00165.
- Hypoxanthine + 5-Phospho-alpha-D-ribose 1-diphosphate -> IMP + Diphosphate in the cytosol. Hypoxanthine Phosphoribosyltransferase (Hypoxanthine) (EC 2.4.2.8), encoded by A1WI_RS20770.
- 5-Phospho-alpha-D-ribose 1-diphosphate + uracil -> Diphosphate + UMP in the cytosol. uracil phosphoribosyltransferase (EC 2.4.2.9), encoded by unknown gene and (WP_001295473.1 or A1WI_RS11265).

Genes: WP_001329649.1, A1WI_RS01255, A1WI_RS20770, A1WI_RS00165, WP_001295473.1, A1WI_RS11265